L-threonine degradation IV in Brevundimonas naejangsanensis
Subsystem of Brevundimonas-naejangsanensis (paromita98/RECONSTRUCTION-OF-GENOME-SCALE-METABOLIC-MODEL), a genome-scale metabolic model of Brevundimonas naejangsanensis. It holds 4 reactions and 1 gene.

- L-Threonine → Acetaldehyde + Glycine in the cytosol. L-threonine acetaldehyde-lyase (glycine-forming) (EC 4.1.2.48, 4.1.2.5), encoded by NZ_CP032707_1_2755140_2754163.
- L-Allothreonine ⇌ Acetaldehyde + Glycine in the cytosol. L-Allothreonine acetaldehyde-lyase (EC 4.1.2.48, 4.1.2.5), encoded by NZ_CP032707_1_2755140_2754163.
- NAD + CoA + Acetaldehyde ⇌ H+ + NADH + Acetyl-CoA in the cytosol. acetaldehyde:NAD+ oxidoreductase (CoA-acetylating) (EC 1.2.1.10), no gene assigned.
- NAD + CoA + Butanal ⇌ H+ + NADH + Butyryl-CoA in the cytosol. butanal:NAD+ oxidoreductase (CoA-acylating) (EC 1.2.1.10), no gene assigned.